Path2Models BMID000000142121: Tropane, piperidine and pyridine alkaloid biosynthesis
Organism: Bacillus subtilis XF-1
2 reactions and 3 genes.
The model assigns no subsystems; reactions are grouped by the KEGG pathway of their KEGG reaction, so a group may be only a fragment of its pathway. Arrows are two-way because the pipeline did not curate directions.

reaction | equation | compartment | EC | gene rule | PMID
MNXR32168_i: L-Phenylalanine:2-oxoglutarate aminotransferase | 2-oxoglutarate + L-phenylalanine ⇌ keto-phenylpyruvate + L-glutamate | intracellular | 2.6.1.1, 2.6.1.24, 2.6.1.42, 2.6.1.5, 2.6.1.57, 2.6.1.58, 2.6.1.60, 2.6.1.7, 2.6.1.9 | C663_2135 or C663_0981 or C663_2110 | -
MNXR8072_i: L-phenylalanine:pyruvate aminotransferase | pyruvate + L-phenylalanine ⇌ keto-phenylpyruvate + L-alanine zwitterion | intracellular | 2.6.1.58 | C663_0981 or C663_2110 or C663_2135 | -

Genes: C663_2135, C663_0981, C663_2110